Organism: Homo sapiens

Pathways:
Cardiolipin Biosynthesis CL(i-13:0/i-24:0/i-16:0/a-17:0) (SMP60684); Cardiolipin Biosynthesis CL(i-13:0/i-24:0/i-16:0/a-21:0) (SMP60685); Cardiolipin Biosynthesis CL(i-13:0/i-24:0/i-16:0/a-25:0) (SMP60686); Cardiolipin Biosynthesis CL(i-13:0/i-24:0/i-16:0/i-12:0) (SMP60687); Cardiolipin Biosynthesis CL(i-13:0/i-24:0/i-16:0/i-13:0) (SMP60688); Cardiolipin Biosynthesis CL(i-13:0/i-24:0/i-16:0/i-14:0) (SMP60689); Cardiolipin Biosynthesis CL(i-13:0/i-24:0/i-16:0/i-15:0) (SMP60690); Cardiolipin Biosynthesis CL(i-13:0/i-24:0/i-16:0/i-16:0) (SMP60691); Cardiolipin Biosynthesis CL(i-13:0/i-24:0/i-16:0/i-17:0) (SMP60692); Cardiolipin Biosynthesis CL(i-13:0/i-24:0/i-16:0/i-18:0) (SMP60693); Cardiolipin Biosynthesis CL(i-13:0/i-24:0/i-16:0/i-19:0) (SMP60694); Cardiolipin Biosynthesis CL(i-13:0/i-24:0/i-16:0/i-20:0) (SMP60695); Cardiolipin Biosynthesis CL(i-13:0/i-24:0/i-16:0/i-21:0) (SMP60696); Cardiolipin Biosynthesis CL(i-13:0/i-24:0/i-16:0/i-22:0) (SMP60697); Cardiolipin Biosynthesis CL(i-13:0/i-24:0/i-16:0/i-24:0) (SMP60698); Cardiolipin Biosynthesis CL(i-13:0/i-24:0/i-17:0/18:2(9Z,11Z)) (SMP60699); Cardiolipin Biosynthesis CL(i-13:0/i-24:0/i-17:0/a-13:0) (SMP60700); Cardiolipin Biosynthesis CL(i-13:0/i-24:0/i-17:0/a-15:0) (SMP60701); Cardiolipin Biosynthesis CL(i-13:0/i-24:0/i-17:0/a-17:0) (SMP60702); Cardiolipin Biosynthesis CL(i-13:0/i-24:0/i-17:0/a-21:0) (SMP60703); Cardiolipin Biosynthesis CL(i-13:0/i-24:0/i-17:0/a-25:0) (SMP60704); Cardiolipin Biosynthesis CL(i-13:0/i-24:0/i-17:0/i-12:0) (SMP60705); Cardiolipin Biosynthesis CL(i-13:0/i-24:0/i-17:0/i-13:0) (SMP60706); Cardiolipin Biosynthesis CL(i-13:0/i-24:0/i-17:0/i-14:0) (SMP60707); Cardiolipin Biosynthesis CL(i-13:0/i-24:0/i-17:0/i-15:0) (SMP60708); Cardiolipin Biosynthesis CL(i-13:0/i-24:0/i-17:0/i-16:0) (SMP60709); Cardiolipin Biosynthesis CL(i-13:0/i-24:0/i-17:0/i-17:0) (SMP60710); Cardiolipin Biosynthesis CL(i-13:0/i-24:0/i-17:0/i-18:0) (SMP60711); Cardiolipin Biosynthesis CL(i-13:0/i-24:0/i-17:0/i-19:0) (SMP60712); Cardiolipin Biosynthesis CL(i-13:0/i-24:0/i-17:0/i-20:0) (SMP60713); Cardiolipin Biosynthesis CL(i-13:0/i-24:0/i-17:0/i-21:0) (SMP60714); Cardiolipin Biosynthesis CL(i-13:0/i-24:0/i-17:0/i-22:0) (SMP60715); Cardiolipin Biosynthesis CL(i-13:0/i-24:0/i-17:0/i-24:0) (SMP60716); Cardiolipin Biosynthesis CL(i-13:0/i-24:0/i-18:0/18:2(9Z,11Z)) (SMP60717); Cardiolipin Biosynthesis CL(i-13:0/i-24:0/i-18:0/a-13:0) (SMP60718); Cardiolipin Biosynthesis CL(i-13:0/i-24:0/i-18:0/a-15:0) (SMP60719); Cardiolipin Biosynthesis CL(i-13:0/i-24:0/i-18:0/a-17:0) (SMP60720); Cardiolipin Biosynthesis CL(i-13:0/i-24:0/i-18:0/a-21:0) (SMP60721); Cardiolipin Biosynthesis CL(i-13:0/i-24:0/i-18:0/a-25:0) (SMP60722); Cardiolipin Biosynthesis CL(i-13:0/i-24:0/i-18:0/i-12:0) (SMP60723); Cardiolipin Biosynthesis CL(i-13:0/i-24:0/i-18:0/i-13:0) (SMP60724); Cardiolipin Biosynthesis CL(i-13:0/i-24:0/i-18:0/i-14:0) (SMP60725); Cardiolipin Biosynthesis CL(i-13:0/i-24:0/i-18:0/i-15:0) (SMP60726); Cardiolipin Biosynthesis CL(i-13:0/i-24:0/i-18:0/i-16:0) (SMP60727); Cardiolipin Biosynthesis CL(i-13:0/i-24:0/i-18:0/i-17:0) (SMP60728); Cardiolipin Biosynthesis CL(i-13:0/i-24:0/i-18:0/i-18:0) (SMP60729); Cardiolipin Biosynthesis CL(i-13:0/i-24:0/i-18:0/i-19:0) (SMP60730); Cardiolipin Biosynthesis CL(i-13:0/i-24:0/i-18:0/i-20:0) (SMP60731); Cardiolipin Biosynthesis CL(i-13:0/i-24:0/i-18:0/i-21:0) (SMP60732); Cardiolipin Biosynthesis CL(i-13:0/i-24:0/i-18:0/i-22:0) (SMP60733); Cardiolipin Biosynthesis CL(i-13:0/i-24:0/i-18:0/i-24:0) (SMP60734); Cardiolipin Biosynthesis CL(i-13:0/i-24:0/i-19:0/18:2(9Z,11Z)) (SMP60735); Cardiolipin Biosynthesis CL(i-13:0/i-24:0/i-19:0/a-13:0) (SMP60736); Cardiolipin Biosynthesis CL(i-13:0/i-24:0/i-19:0/a-15:0) (SMP60737); Cardiolipin Biosynthesis CL(i-13:0/i-24:0/i-19:0/a-17:0) (SMP60738); Cardiolipin Biosynthesis CL(i-13:0/i-24:0/i-19:0/a-21:0) (SMP60739); Cardiolipin Biosynthesis CL(i-13:0/i-24:0/i-19:0/a-25:0) (SMP60745); Cardiolipin Biosynthesis CL(i-13:0/i-24:0/i-19:0/i-12:0) (SMP60746); Cardiolipin Biosynthesis CL(i-13:0/i-24:0/i-19:0/i-13:0) (SMP60747); Cardiolipin Biosynthesis CL(i-13:0/i-24:0/i-19:0/i-14:0) (SMP60748); Cardiolipin Biosynthesis CL(i-13:0/i-24:0/i-19:0/i-15:0) (SMP60749); Cardiolipin Biosynthesis CL(i-13:0/i-24:0/i-19:0/i-16:0) (SMP60750); Cardiolipin Biosynthesis CL(i-13:0/i-24:0/i-19:0/i-17:0) (SMP60751); Cardiolipin Biosynthesis CL(i-13:0/i-24:0/i-19:0/i-18:0) (SMP60752); Cardiolipin Biosynthesis CL(i-13:0/i-24:0/i-19:0/i-19:0) (SMP60753); Cardiolipin Biosynthesis CL(i-13:0/i-24:0/i-19:0/i-20:0) (SMP60754); Cardiolipin Biosynthesis CL(i-13:0/i-24:0/i-19:0/i-21:0) (SMP60755); Cardiolipin Biosynthesis CL(i-13:0/i-24:0/i-19:0/i-22:0) (SMP60756); Cardiolipin Biosynthesis CL(i-13:0/i-24:0/i-19:0/i-24:0) (SMP60757); Cardiolipin Biosynthesis CL(i-13:0/i-24:0/i-20:0/18:2(9Z,11Z)) (SMP60758); Cardiolipin Biosynthesis CL(i-13:0/i-24:0/i-20:0/a-13:0) (SMP60759); Cardiolipin Biosynthesis CL(i-13:0/i-24:0/i-20:0/a-15:0) (SMP60760); Cardiolipin Biosynthesis CL(i-13:0/i-24:0/i-20:0/a-17:0) (SMP60761); Cardiolipin Biosynthesis CL(i-13:0/i-24:0/i-20:0/a-21:0) (SMP60762); Cardiolipin Biosynthesis CL(i-13:0/i-24:0/i-20:0/a-25:0) (SMP60763); Cardiolipin Biosynthesis CL(i-13:0/i-24:0/i-20:0/i-12:0) (SMP60764); Cardiolipin Biosynthesis CL(i-13:0/i-24:0/i-20:0/i-13:0) (SMP60765); Cardiolipin Biosynthesis CL(i-13:0/i-24:0/i-20:0/i-14:0) (SMP60766); Cardiolipin Biosynthesis CL(i-13:0/i-24:0/i-20:0/i-15:0) (SMP60767); Cardiolipin Biosynthesis CL(i-13:0/i-24:0/i-20:0/i-16:0) (SMP60768); Cardiolipin Biosynthesis CL(i-13:0/i-24:0/i-20:0/i-17:0) (SMP60769); Cardiolipin Biosynthesis CL(i-13:0/i-24:0/i-20:0/i-18:0) (SMP60770); Cardiolipin Biosynthesis CL(i-13:0/i-24:0/i-20:0/i-19:0) (SMP60771); Cardiolipin Biosynthesis CL(i-13:0/i-24:0/i-20:0/i-20:0) (SMP60772); Cardiolipin Biosynthesis CL(i-13:0/i-24:0/i-20:0/i-21:0) (SMP60773); Cardiolipin Biosynthesis CL(i-13:0/i-24:0/i-20:0/i-22:0) (SMP60774); Cardiolipin Biosynthesis CL(i-13:0/i-24:0/i-20:0/i-24:0) (SMP60775); Cardiolipin Biosynthesis CL(i-13:0/i-24:0/i-21:0/18:2(9Z,11Z)) (SMP60776); Cardiolipin Biosynthesis CL(i-13:0/i-24:0/i-21:0/a-13:0) (SMP60777); Cardiolipin Biosynthesis CL(i-13:0/i-24:0/i-21:0/a-15:0) (SMP60778); Cardiolipin Biosynthesis CL(i-13:0/i-24:0/i-21:0/a-17:0) (SMP60779); Cardiolipin Biosynthesis CL(i-13:0/i-24:0/i-21:0/a-21:0) (SMP60780); Cardiolipin Biosynthesis CL(i-13:0/i-24:0/i-21:0/a-25:0) (SMP60781); Cardiolipin Biosynthesis CL(i-13:0/i-24:0/i-21:0/i-12:0) (SMP60782); Cardiolipin Biosynthesis CL(i-13:0/i-24:0/i-21:0/i-13:0) (SMP60783); Cardiolipin Biosynthesis CL(i-13:0/i-24:0/i-21:0/i-14:0) (SMP60784); Cardiolipin Biosynthesis CL(i-13:0/i-24:0/i-21:0/i-15:0) (SMP60785); Cardiolipin Biosynthesis CL(i-13:0/i-24:0/i-21:0/i-16:0) (SMP60786); Cardiolipin Biosynthesis CL(i-13:0/i-24:0/i-21:0/i-17:0) (SMP60787); Cardiolipin Biosynthesis CL(i-13:0/i-24:0/i-21:0/i-18:0) (SMP60788); Cardiolipin Biosynthesis CL(i-13:0/i-24:0/i-21:0/i-19:0) (SMP60789); Cardiolipin Biosynthesis CL(i-13:0/i-24:0/i-21:0/i-20:0) (SMP60790); Cardiolipin Biosynthesis CL(i-13:0/i-24:0/i-21:0/i-21:0) (SMP60791); Cardiolipin Biosynthesis CL(i-13:0/i-24:0/i-21:0/i-22:0) (SMP60792); Cardiolipin Biosynthesis CL(i-13:0/i-24:0/i-21:0/i-24:0) (SMP60793); Cardiolipin Biosynthesis CL(i-13:0/i-24:0/i-22:0/18:2(9Z,11Z)) (SMP60794); Cardiolipin Biosynthesis CL(i-13:0/i-24:0/i-22:0/a-13:0) (SMP60795); Cardiolipin Biosynthesis CL(i-13:0/i-24:0/i-22:0/a-15:0) (SMP60796); Cardiolipin Biosynthesis CL(i-13:0/i-24:0/i-22:0/a-17:0) (SMP60797); Cardiolipin Biosynthesis CL(i-13:0/i-24:0/i-22:0/a-21:0) (SMP60798); Cardiolipin Biosynthesis CL(i-13:0/i-24:0/i-22:0/a-25:0) (SMP60799); Cardiolipin Biosynthesis CL(i-13:0/i-24:0/i-22:0/i-12:0) (SMP60800); Cardiolipin Biosynthesis CL(i-13:0/i-24:0/i-22:0/i-13:0) (SMP60801); Cardiolipin Biosynthesis CL(i-13:0/i-24:0/i-22:0/i-14:0) (SMP60802); Cardiolipin Biosynthesis CL(i-13:0/i-24:0/i-22:0/i-15:0) (SMP60803); Cardiolipin Biosynthesis CL(i-13:0/i-24:0/i-22:0/i-16:0) (SMP60804); Cardiolipin Biosynthesis CL(i-13:0/i-24:0/i-22:0/i-17:0) (SMP60805); Cardiolipin Biosynthesis CL(i-13:0/i-24:0/i-22:0/i-18:0) (SMP60806); Cardiolipin Biosynthesis CL(i-13:0/i-24:0/i-22:0/i-19:0) (SMP60807); Cardiolipin Biosynthesis CL(i-13:0/i-24:0/i-22:0/i-20:0) (SMP60808); Cardiolipin Biosynthesis CL(i-13:0/i-24:0/i-22:0/i-21:0) (SMP60809); Cardiolipin Biosynthesis CL(i-13:0/i-24:0/i-22:0/i-22:0) (SMP60810); Cardiolipin Biosynthesis CL(i-13:0/i-24:0/i-22:0/i-24:0) (SMP60811); Cardiolipin Biosynthesis CL(i-13:0/i-24:0/i-24:0/18:2(9Z,11Z)) (SMP60812); Cardiolipin Biosynthesis CL(i-13:0/i-24:0/i-24:0/a-13:0) (SMP60813); Cardiolipin Biosynthesis CL(i-13:0/i-24:0/i-24:0/a-15:0) (SMP60814); Cardiolipin Biosynthesis CL(i-13:0/i-24:0/i-24:0/a-17:0) (SMP60815); Cardiolipin Biosynthesis CL(i-13:0/i-24:0/i-24:0/a-21:0) (SMP60816); Cardiolipin Biosynthesis CL(i-13:0/i-24:0/i-24:0/a-25:0) (SMP60817); Cardiolipin Biosynthesis CL(i-13:0/i-24:0/i-24:0/i-12:0) (SMP60818); Cardiolipin Biosynthesis CL(i-13:0/i-24:0/i-24:0/i-13:0) (SMP60819); Cardiolipin Biosynthesis CL(i-13:0/i-24:0/i-24:0/i-14:0) (SMP60820); Cardiolipin Biosynthesis CL(i-13:0/i-24:0/i-24:0/i-15:0) (SMP60821); Cardiolipin Biosynthesis CL(i-13:0/i-24:0/i-24:0/i-16:0) (SMP60822); Cardiolipin Biosynthesis CL(i-13:0/i-24:0/i-24:0/i-17:0) (SMP60823); Cardiolipin Biosynthesis CL(i-13:0/i-24:0/i-24:0/i-18:0) (SMP60824); Cardiolipin Biosynthesis CL(i-13:0/i-24:0/i-24:0/i-19:0) (SMP60825); Cardiolipin Biosynthesis CL(i-13:0/i-24:0/i-24:0/i-20:0) (SMP60826); Cardiolipin Biosynthesis CL(i-13:0/i-24:0/i-24:0/i-21:0) (SMP60827); Cardiolipin Biosynthesis CL(i-13:0/i-24:0/i-24:0/i-22:0) (SMP60828); Cardiolipin Biosynthesis CL(i-13:0/i-24:0/i-24:0/i-24:0) (SMP60829); Cardiolipin Biosynthesis CL(i-14:0/a-13:0/18:2(9Z,11Z)/18:2(9Z,11Z)) (SMP60830); Cardiolipin Biosynthesis CL(i-14:0/a-13:0/18:2(9Z,11Z)/a-13:0) (SMP60831); Cardiolipin Biosynthesis CL(i-14:0/a-13:0/18:2(9Z,11Z)/a-15:0) (SMP60832); Cardiolipin Biosynthesis CL(i-14:0/a-13:0/18:2(9Z,11Z)/a-17:0) (SMP60833); Cardiolipin Biosynthesis CL(i-14:0/a-13:0/18:2(9Z,11Z)/a-21:0) (SMP60834); Cardiolipin Biosynthesis CL(i-14:0/a-13:0/18:2(9Z,11Z)/a-25:0) (SMP60835); Cardiolipin Biosynthesis CL(i-14:0/a-13:0/18:2(9Z,11Z)/i-12:0) (SMP60836); Cardiolipin Biosynthesis CL(i-14:0/a-13:0/18:2(9Z,11Z)/i-13:0) (SMP60837); Cardiolipin Biosynthesis CL(i-14:0/a-13:0/18:2(9Z,11Z)/i-14:0) (SMP60838); Cardiolipin Biosynthesis CL(i-14:0/a-13:0/18:2(9Z,11Z)/i-15:0) (SMP60839); Cardiolipin Biosynthesis CL(i-14:0/a-13:0/18:2(9Z,11Z)/i-16:0) (SMP60840); Cardiolipin Biosynthesis CL(i-14:0/a-13:0/18:2(9Z,11Z)/i-17:0) (SMP60841); Cardiolipin Biosynthesis CL(i-14:0/a-13:0/18:2(9Z,11Z)/i-18:0) (SMP60842); Cardiolipin Biosynthesis CL(i-14:0/a-13:0/18:2(9Z,11Z)/i-19:0) (SMP60843); Cardiolipin Biosynthesis CL(i-14:0/a-13:0/18:2(9Z,11Z)/i-20:0) (SMP60844); Cardiolipin Biosynthesis CL(i-14:0/a-13:0/18:2(9Z,11Z)/i-21:0) (SMP60845); Cardiolipin Biosynthesis CL(i-14:0/a-13:0/18:2(9Z,11Z)/i-22:0) (SMP60846); Cardiolipin Biosynthesis CL(i-14:0/a-13:0/18:2(9Z,11Z)/i-24:0) (SMP60847); Cardiolipin Biosynthesis CL(i-14:0/a-13:0/a-13:0/18:2(9Z,11Z)) (SMP60848); Cardiolipin Biosynthesis CL(i-14:0/a-13:0/a-13:0/a-13:0) (SMP60849); Cardiolipin Biosynthesis CL(i-14:0/a-13:0/a-13:0/a-15:0) (SMP60850); Cardiolipin Biosynthesis CL(i-14:0/a-13:0/a-13:0/a-17:0) (SMP60851); Cardiolipin Biosynthesis CL(i-14:0/a-13:0/a-13:0/a-21:0) (SMP60852); Cardiolipin Biosynthesis CL(i-14:0/a-13:0/a-13:0/a-25:0) (SMP60853); Cardiolipin Biosynthesis CL(i-14:0/a-13:0/a-13:0/i-12:0) (SMP60854); Cardiolipin Biosynthesis CL(i-14:0/a-13:0/a-13:0/i-13:0) (SMP60855); Cardiolipin Biosynthesis CL(i-14:0/a-13:0/a-13:0/i-14:0) (SMP60856); Cardiolipin Biosynthesis CL(i-14:0/a-13:0/a-13:0/i-15:0) (SMP60857); Cardiolipin Biosynthesis CL(i-14:0/a-13:0/a-13:0/i-16:0) (SMP60858); Cardiolipin Biosynthesis CL(i-14:0/a-13:0/a-13:0/i-17:0) (SMP60859); Cardiolipin Biosynthesis CL(i-14:0/a-13:0/a-13:0/i-18:0) (SMP60860); Cardiolipin Biosynthesis CL(i-14:0/a-13:0/a-13:0/i-19:0) (SMP60861); Cardiolipin Biosynthesis CL(i-14:0/a-13:0/a-13:0/i-20:0) (SMP60862); Cardiolipin Biosynthesis CL(i-14:0/a-13:0/a-13:0/i-21:0) (SMP60863); Cardiolipin Biosynthesis CL(i-14:0/a-13:0/a-13:0/i-22:0) (SMP60864); Cardiolipin Biosynthesis CL(i-14:0/a-13:0/a-13:0/i-24:0) (SMP60865); Cardiolipin Biosynthesis CL(i-14:0/a-13:0/a-15:0/18:2(9Z,11Z)) (SMP60866); Cardiolipin Biosynthesis CL(i-14:0/a-13:0/a-15:0/a-13:0) (SMP60867); Cardiolipin Biosynthesis CL(i-14:0/a-13:0/a-15:0/a-15:0) (SMP60868); Cardiolipin Biosynthesis CL(i-14:0/a-13:0/a-15:0/a-17:0) (SMP60869); Cardiolipin Biosynthesis CL(i-14:0/a-13:0/a-15:0/a-21:0) (SMP60870); Cardiolipin Biosynthesis CL(i-14:0/a-13:0/a-15:0/a-25:0) (SMP60871); Cardiolipin Biosynthesis CL(i-14:0/a-13:0/a-15:0/i-12:0) (SMP60872); Cardiolipin Biosynthesis CL(i-14:0/a-13:0/a-15:0/i-13:0) (SMP60873); Cardiolipin Biosynthesis CL(i-14:0/a-13:0/a-15:0/i-14:0) (SMP60874); Cardiolipin Biosynthesis CL(i-14:0/a-13:0/a-15:0/i-15:0) (SMP60875); Cardiolipin Biosynthesis CL(i-14:0/a-13:0/a-15:0/i-16:0) (SMP60876); Cardiolipin Biosynthesis CL(i-14:0/a-13:0/a-15:0/i-17:0) (SMP60877); Cardiolipin Biosynthesis CL(i-14:0/a-13:0/a-15:0/i-18:0) (SMP60878); Cardiolipin Biosynthesis CL(i-14:0/a-13:0/a-15:0/i-19:0) (SMP60879); Cardiolipin Biosynthesis CL(i-14:0/a-13:0/a-15:0/i-20:0) (SMP60880); Cardiolipin Biosynthesis CL(i-14:0/a-13:0/a-15:0/i-21:0) (SMP60881); Cardiolipin Biosynthesis CL(i-14:0/a-13:0/a-15:0/i-22:0) (SMP60882); Cardiolipin Biosynthesis CL(i-14:0/a-13:0/a-15:0/i-24:0) (SMP60883); Cardiolipin Biosynthesis CL(i-14:0/a-13:0/a-17:0/18:2(9Z,11Z)) (SMP60884); Cardiolipin Biosynthesis CL(i-14:0/a-13:0/a-17:0/a-13:0) (SMP60885); Cardiolipin Biosynthesis CL(i-14:0/a-13:0/a-17:0/a-15:0) (SMP60886); Cardiolipin Biosynthesis CL(i-14:0/a-13:0/a-17:0/a-17:0) (SMP60887); Cardiolipin Biosynthesis CL(i-14:0/a-13:0/a-17:0/a-21:0) (SMP60888); Cardiolipin Biosynthesis CL(i-14:0/a-13:0/a-17:0/a-25:0) (SMP60889); Cardiolipin Biosynthesis CL(i-14:0/a-13:0/a-17:0/i-12:0) (SMP60890); Cardiolipin Biosynthesis CL(i-14:0/a-13:0/a-17:0/i-13:0) (SMP60891); Cardiolipin Biosynthesis CL(i-14:0/a-13:0/a-17:0/i-14:0) (SMP60892); Cardiolipin Biosynthesis CL(i-14:0/a-13:0/a-17:0/i-15:0) (SMP60893); Cardiolipin Biosynthesis CL(i-14:0/a-13:0/a-17:0/i-16:0) (SMP60894); Cardiolipin Biosynthesis CL(i-14:0/a-13:0/a-17:0/i-17:0) (SMP60895); Cardiolipin Biosynthesis CL(i-14:0/a-13:0/a-17:0/i-18:0) (SMP60896); Cardiolipin Biosynthesis CL(i-14:0/a-13:0/a-17:0/i-19:0) (SMP60897); Cardiolipin Biosynthesis CL(i-14:0/a-13:0/a-17:0/i-20:0) (SMP60898); Cardiolipin Biosynthesis CL(i-14:0/a-13:0/a-17:0/i-21:0) (SMP60899); Cardiolipin Biosynthesis CL(i-14:0/a-13:0/a-17:0/i-22:0) (SMP60900); Cardiolipin Biosynthesis CL(i-14:0/a-13:0/a-17:0/i-24:0) (SMP60901); Cardiolipin Biosynthesis CL(i-14:0/a-13:0/a-21:0/18:2(9Z,11Z)) (SMP60902); Cardiolipin Biosynthesis CL(i-14:0/a-13:0/a-21:0/a-13:0) (SMP60903); Cardiolipin Biosynthesis CL(i-14:0/a-13:0/a-21:0/a-15:0) (SMP60904); Cardiolipin Biosynthesis CL(i-14:0/a-13:0/a-21:0/a-17:0) (SMP60905); Cardiolipin Biosynthesis CL(i-14:0/a-13:0/a-21:0/a-21:0) (SMP60906); Cardiolipin Biosynthesis CL(i-14:0/a-13:0/a-21:0/a-25:0) (SMP60907); Cardiolipin Biosynthesis CL(i-14:0/a-13:0/a-21:0/i-12:0) (SMP60908); Cardiolipin Biosynthesis CL(i-14:0/a-13:0/a-21:0/i-13:0) (SMP60909); Cardiolipin Biosynthesis CL(i-14:0/a-13:0/a-21:0/i-14:0) (SMP60910); Cardiolipin Biosynthesis CL(i-14:0/a-13:0/a-21:0/i-15:0) (SMP60911); Cardiolipin Biosynthesis CL(i-14:0/a-13:0/a-21:0/i-16:0) (SMP60912); Cardiolipin Biosynthesis CL(i-14:0/a-13:0/a-21:0/i-17:0) (SMP60913); Cardiolipin Biosynthesis CL(i-14:0/a-13:0/a-21:0/i-18:0) (SMP60914); Cardiolipin Biosynthesis CL(i-14:0/a-13:0/a-21:0/i-19:0) (SMP60915); Cardiolipin Biosynthesis CL(i-14:0/a-13:0/a-21:0/i-20:0) (SMP60916); Cardiolipin Biosynthesis CL(i-14:0/a-13:0/a-21:0/i-21:0) (SMP60917); Cardiolipin Biosynthesis CL(i-14:0/a-13:0/a-21:0/i-22:0) (SMP60918); Cardiolipin Biosynthesis CL(i-14:0/a-13:0/a-21:0/i-24:0) (SMP60919); Cardiolipin Biosynthesis CL(i-14:0/a-13:0/a-25:0/18:2(9Z,11Z)) (SMP60920); Cardiolipin Biosynthesis CL(i-14:0/a-13:0/a-25:0/a-13:0) (SMP60921); Cardiolipin Biosynthesis CL(i-14:0/a-13:0/a-25:0/a-15:0) (SMP60922); Cardiolipin Biosynthesis CL(i-14:0/a-13:0/a-25:0/a-17:0) (SMP60923); Cardiolipin Biosynthesis CL(i-14:0/a-13:0/a-25:0/a-21:0) (SMP60924); Cardiolipin Biosynthesis CL(i-14:0/a-13:0/a-25:0/a-25:0) (SMP60925); Cardiolipin Biosynthesis CL(i-14:0/a-13:0/a-25:0/i-12:0) (SMP60926); Cardiolipin Biosynthesis CL(i-14:0/a-13:0/a-25:0/i-13:0) (SMP60927); Cardiolipin Biosynthesis CL(i-14:0/a-13:0/a-25:0/i-14:0) (SMP60928); Cardiolipin Biosynthesis CL(i-14:0/a-13:0/a-25:0/i-15:0) (SMP60929); Cardiolipin Biosynthesis CL(i-14:0/a-13:0/a-25:0/i-16:0) (SMP60930); Cardiolipin Biosynthesis CL(i-14:0/a-13:0/a-25:0/i-17:0) (SMP60931); Cardiolipin Biosynthesis CL(i-14:0/a-13:0/a-25:0/i-18:0) (SMP60932); Cardiolipin Biosynthesis CL(i-14:0/a-13:0/a-25:0/i-19:0) (SMP60933); Cardiolipin Biosynthesis CL(i-14:0/a-13:0/a-25:0/i-20:0) (SMP60934); Cardiolipin Biosynthesis CL(i-14:0/a-13:0/a-25:0/i-21:0) (SMP60935); Cardiolipin Biosynthesis CL(i-14:0/a-13:0/a-25:0/i-22:0) (SMP60936); Cardiolipin Biosynthesis CL(i-14:0/a-13:0/a-25:0/i-24:0) (SMP60937); Cardiolipin Biosynthesis CL(i-14:0/a-13:0/i-12:0/18:2(9Z,11Z)) (SMP60938); Cardiolipin Biosynthesis CL(i-14:0/a-13:0/i-12:0/a-13:0) (SMP60939); Cardiolipin Biosynthesis CL(i-14:0/a-13:0/i-12:0/a-15:0) (SMP60940); Cardiolipin Biosynthesis CL(i-14:0/a-13:0/i-12:0/a-17:0) (SMP60941); Cardiolipin Biosynthesis CL(i-14:0/a-13:0/i-12:0/a-21:0) (SMP60942); Cardiolipin Biosynthesis CL(i-14:0/a-13:0/i-12:0/a-25:0) (SMP60943); Cardiolipin Biosynthesis CL(i-14:0/a-13:0/i-12:0/i-12:0) (SMP60944); Cardiolipin Biosynthesis CL(i-14:0/a-13:0/i-12:0/i-13:0) (SMP60945); Cardiolipin Biosynthesis CL(i-14:0/a-13:0/i-12:0/i-14:0) (SMP60946); Cardiolipin Biosynthesis CL(i-14:0/a-13:0/i-12:0/i-15:0) (SMP60947); Cardiolipin Biosynthesis CL(i-14:0/a-13:0/i-12:0/i-16:0) (SMP60948); Cardiolipin Biosynthesis CL(i-14:0/a-13:0/i-12:0/i-17:0) (SMP60949); Cardiolipin Biosynthesis CL(i-14:0/a-13:0/i-12:0/i-18:0) (SMP60950); Cardiolipin Biosynthesis CL(i-14:0/a-13:0/i-12:0/i-19:0) (SMP60951); Cardiolipin Biosynthesis CL(i-14:0/a-13:0/i-12:0/i-20:0) (SMP60952); Cardiolipin Biosynthesis CL(i-14:0/a-13:0/i-12:0/i-21:0) (SMP60953); Cardiolipin Biosynthesis CL(i-14:0/a-13:0/i-12:0/i-22:0) (SMP60954); Cardiolipin Biosynthesis CL(i-14:0/a-13:0/i-12:0/i-24:0) (SMP60955); Cardiolipin Biosynthesis CL(i-14:0/a-13:0/i-13:0/18:2(9Z,11Z)) (SMP60956); Cardiolipin Biosynthesis CL(i-14:0/a-13:0/i-13:0/a-13:0) (SMP60957); Cardiolipin Biosynthesis CL(i-14:0/a-13:0/i-13:0/a-15:0) (SMP60958); Cardiolipin Biosynthesis CL(i-14:0/a-13:0/i-13:0/a-17:0) (SMP60959); Cardiolipin Biosynthesis CL(i-14:0/a-13:0/i-13:0/a-21:0) (SMP60960); Cardiolipin Biosynthesis CL(i-14:0/a-13:0/i-13:0/a-25:0) (SMP60961); Cardiolipin Biosynthesis CL(i-14:0/a-13:0/i-13:0/i-12:0) (SMP60962); Cardiolipin Biosynthesis CL(i-14:0/a-13:0/i-13:0/i-13:0) (SMP60963); Cardiolipin Biosynthesis CL(i-14:0/a-13:0/i-13:0/i-14:0) (SMP60964); Cardiolipin Biosynthesis CL(i-14:0/a-13:0/i-13:0/i-15:0) (SMP60965); Cardiolipin Biosynthesis CL(i-14:0/a-13:0/i-13:0/i-16:0) (SMP60966); Cardiolipin Biosynthesis CL(i-14:0/a-13:0/i-13:0/i-17:0) (SMP60967); Cardiolipin Biosynthesis CL(i-14:0/a-13:0/i-13:0/i-18:0) (SMP60968); Cardiolipin Biosynthesis CL(i-14:0/a-13:0/i-13:0/i-19:0) (SMP60969); Cardiolipin Biosynthesis CL(i-14:0/a-13:0/i-13:0/i-20:0) (SMP60970); Cardiolipin Biosynthesis CL(i-14:0/a-13:0/i-13:0/i-21:0) (SMP60971); Cardiolipin Biosynthesis CL(i-14:0/a-13:0/i-13:0/i-22:0) (SMP60972); Cardiolipin Biosynthesis CL(i-14:0/a-13:0/i-13:0/i-24:0) (SMP60973); Cardiolipin Biosynthesis CL(i-14:0/a-13:0/i-14:0/18:2(9Z,11Z)) (SMP60974); Cardiolipin Biosynthesis CL(i-14:0/a-13:0/i-14:0/a-13:0) (SMP60975); Cardiolipin Biosynthesis CL(i-14:0/a-13:0/i-14:0/a-15:0) (SMP60976); Cardiolipin Biosynthesis CL(i-14:0/a-13:0/i-14:0/a-17:0) (SMP60977); Cardiolipin Biosynthesis CL(i-14:0/a-13:0/i-14:0/a-21:0) (SMP60978); Cardiolipin Biosynthesis CL(i-14:0/a-13:0/i-14:0/a-25:0) (SMP60979); Cardiolipin Biosynthesis CL(i-14:0/a-13:0/i-14:0/i-12:0) (SMP60980); Cardiolipin Biosynthesis CL(i-14:0/a-13:0/i-14:0/i-13:0) (SMP60981); Cardiolipin Biosynthesis CL(i-14:0/a-13:0/i-14:0/i-14:0) (SMP60982); Cardiolipin Biosynthesis CL(i-14:0/a-13:0/i-14:0/i-15:0) (SMP60983); Cardiolipin Biosynthesis CL(i-14:0/a-13:0/i-14:0/i-16:0) (SMP60984); Cardiolipin Biosynthesis CL(i-14:0/a-13:0/i-14:0/i-17:0) (SMP60985); Cardiolipin Biosynthesis CL(i-14:0/a-13:0/i-14:0/i-18:0) (SMP60986); Cardiolipin Biosynthesis CL(i-14:0/a-13:0/i-14:0/i-19:0) (SMP60987); Cardiolipin Biosynthesis CL(i-14:0/a-13:0/i-14:0/i-20:0) (SMP60988); Cardiolipin Biosynthesis CL(i-14:0/a-13:0/i-14:0/i-21:0) (SMP60989); Cardiolipin Biosynthesis CL(i-14:0/a-13:0/i-14:0/i-22:0) (SMP60990); Cardiolipin Biosynthesis CL(i-14:0/a-13:0/i-14:0/i-24:0) (SMP60991); Cardiolipin Biosynthesis CL(i-14:0/a-13:0/i-15:0/18:2(9Z,11Z)) (SMP60992); Cardiolipin Biosynthesis CL(i-14:0/a-13:0/i-15:0/a-13:0) (SMP60993); Cardiolipin Biosynthesis CL(i-14:0/a-13:0/i-15:0/a-15:0) (SMP60994); Cardiolipin Biosynthesis CL(i-14:0/a-13:0/i-15:0/a-17:0) (SMP60995); Cardiolipin Biosynthesis CL(i-14:0/a-13:0/i-15:0/a-21:0) (SMP60996); Cardiolipin Biosynthesis CL(i-14:0/a-13:0/i-15:0/a-25:0) (SMP60997); Cardiolipin Biosynthesis CL(i-14:0/a-13:0/i-15:0/i-12:0) (SMP60998); Cardiolipin Biosynthesis CL(i-14:0/a-13:0/i-15:0/i-13:0) (SMP60999); Cardiolipin Biosynthesis CL(i-14:0/a-13:0/i-15:0/i-14:0) (SMP61000); Cardiolipin Biosynthesis CL(i-14:0/a-13:0/i-15:0/i-16:0) (SMP61001); Cardiolipin Biosynthesis CL(i-14:0/a-13:0/i-15:0/i-17:0) (SMP61002); Cardiolipin Biosynthesis CL(i-14:0/a-13:0/i-15:0/i-18:0) (SMP61003); Cardiolipin Biosynthesis CL(i-14:0/a-13:0/i-15:0/i-19:0) (SMP61004); Cardiolipin Biosynthesis CL(i-14:0/a-13:0/i-15:0/i-20:0) (SMP61005); Cardiolipin Biosynthesis CL(i-14:0/a-13:0/i-15:0/i-21:0) (SMP61006); Cardiolipin Biosynthesis CL(i-14:0/a-13:0/i-15:0/i-22:0) (SMP61007); Cardiolipin Biosynthesis CL(i-14:0/a-13:0/i-15:0/i-24:0) (SMP61008)

Protein: Glycerol-3-phosphate acyltransferase 1, mitochondrial (gene GPAM, UniProt Q9HCL2, HMDBP00838, locus 10q25.2); also called GPAT-1 (part 70 of 163)